Gut microbiome atlas model msp_0007: Glycine, serine and threonine metabolism
Organism: Bacteroides ovatus (metagenomic species pangenome msp_0007)
28 reactions.
The model file names no subsystems; reactions are grouped by the subsystem or pathway that their identifiers have in BiGG, VMH, KEGG or MetaCyc, so a group may be only a fragment of its pathway.

reaction | equation | compartment | EC | gene rule | PMID
Succinyl-CoA:glycine C-succinyl-transferase(decarboxylating) | CoA + L-2-Amino-acetoacetate → Acetyl-CoA + Glycine | cytosol | 2.3.1.29, 2.3.1.37 | - | -
Glycine:2-oxoglutarate aminotransferase | 2-Oxoglutarate + Glycine ⇌ L-Glutamate + Glyoxalate | cytosol | 2.6.1.4 | - | -
3-Phosphoserine:2-oxoglutarate aminotransferase | 2-Oxoglutarate + phosphoserine ⇌ L-Glutamate + 3-Phosphonooxypyruvate | cytosol | 2.6.1.52 | - | -
L-2,4-diaminobutyrate:2-oxoglutarate 4-aminotransferase | L-Glutamate + L-Aspartate4-semialdehyde ⇌ 2-Oxoglutarate + L-2,4-Diaminobutyrate | cytosol | 2.6.1.76 | - | -
L-2,4-diaminobutanoate carboxy-lyase | H+ + L-2,4-Diaminobutyrate → CO2 + 1,3-Propanediamine | cytosol | 4.1.1.86 | - | -
3-Phospho-D-glycerate:NAD+ 2-oxidoreductase | NADH + H+ + 3-Phosphonooxypyruvate → NAD + 3-Phosphoglycerate | cytosol | 1.1.1.95 | - | -
L-Serine:glyoxylate aminotransferase | Glyoxalate + L-Serine ⇌ Glycine + Hydroxypyruvate | cytosol | 2.6.1.45 | - | -
L-Threonine acetaldehyde-lyase | Glycine + Acetaldehyde → L-Threonine | cytosol | 4.1.2.5 | - | -
L-threonine ammonia-lyase | L-Threonine → NH3 + 2-Oxobutyrate | cytosol | 4.3.1.19 | - | -
5,10-Methylenetetrahydrofolate:glycine hydroxymethyltransferase | H2O + Glycine + 5-10-Methylenetetrahydrofolate ⇌ L-Serine + Tetrahydrofolate | cytosol | 2.1.2.1 | - | -
L-serine ammonia-lyase | L-Serine → NH3 + Pyruvate | cytosol | 4.2.1.13, 4.3.1.15, 4.3.1.17, 4.3.1.19 | - | -
L-Serine:pyruvate aminotransferase | Pyruvate + L-Serine ⇌ L-Alanine + Hydroxypyruvate | cytosol | 2.6.1.51 | - | -
L-Serine hydro-lyase (adding indoleglycerol-phosphate) | L-Serine + Indoleglycerol phosphate → H2O + L-Tryptophan + Glyceraldehyde3-phosphate | cytosol | 4.2.1.20 | - | -
CDPdiacylglycerol:L-serine 3-O-phosphatidyltransferase | L-Serine + CDP-diacylglycerol → CMP + H+ + ps_BS | cytosol | 2.7.8.8 | - | -
S-aminomethyldihydrolipoylprotein:(6S)-tetrahydrofolate | Tetrahydrofolate + S-Aminomethyldihydrolipoylprotein ⇌ NH3 + 5-10-Methylenetetrahydrofolate + Dihydrolipolprotein | cytosol | 2.1.2.10 | - | -
dihydrolipoylprotein:NAD+ oxidoreductase | NAD + Dihydrolipolprotein ⇌ NADH + H+ + Lipoylprotein | cytosol | 1.8.1.4 | - | -
glycine:lipoylprotein oxidoreductase (decarboxylating and | Glycine + H+ + Lipoylprotein → CO2 + S-Aminomethyldihydrolipoylprotein | cytosol | 1.4.4.2 | - | -
ATP:L-aspartate 4-phosphotransferase | ATP + L-Aspartate + H+ ⇌ ADP + 4-Phospho-L-aspartate | cytosol | 2.7.2.4 | - | -
L-Aspartate-4-semialdehyde:NADP+ oxidoreductase (phosphorylating) | NADP + Phosphate + L-Aspartate4-semialdehyde ⇌ NADPH + 4-Phospho-L-aspartate | cytosol | 1.2.1.11 | - | -
L-O-Phosphoserine phosphohydrolase | H2O + phosphoserine → Phosphate + L-Serine + H+ | cytosol | 3.1.3.3 | - | -
L-Threonine:NAD+ oxidoreductase | NADH + H+ + L-2-Amino-acetoacetate → NAD + L-Threonine | cytosol | 1.1.1.103 | - | -
L-Homoserine:NAD+ oxidoreductase | NADH + H+ + L-Aspartate4-semialdehyde → NAD + L-Homoserine | cytosol | 1.1.1.3 | - | -
ATP:L-homoserine O-phosphotransferase | ATP + L-Homoserine → ADP + O-Phospho-L-homoserine | cytosol | 2.7.1.39 | - | -
O-Phospho-L-homoserine phospho-lyase (adding water) | H2O + O-Phospho-L-homoserine → Phosphate + H+ + L-Threonine | cytosol | 4.2.3.1, 4.2.99.2 | - | -
L-Homoserine:NADP+ oxidoreductase | NADPH + H+ + L-Aspartate4-semialdehyde → NADP + L-Homoserine | cytosol | 1.1.1.3 | - | -
L-Allothreonine acetaldehyde-lyase | L-Allothreonine → Glycine + Acetaldehyde | cytosol | 4.1.2.5 | - | -
choline dehydrogenase | NADH + H+ + Betaine aldehyde → NAD + Choline | cytosol | 1.1.1.1 | - | -
rxn12191 | NADPH + H+ + Betaine aldehyde → NADP + Choline | cytosol | 1.1.1.1 | - | -